Pathway: Biosynthesis of amino acids - Pseudomonas luteola
KEGG pathway plul01230
Organism: Pseudomonas luteola (Prokaryotes > Bacteria > other Gammaproteobacteria > Pseudomonas)
Derived from the reference map by orthology, which does not show that the pathway is active here.
Class: Pathway map

Valine/isoleucine biosynthesis, pyruvate => valine / 2-oxobutanoate => isoleucine (module M00019, complete in this genome)
1. Pyruvate => (S)-2-Acetolactate. (S)-2-Acetolactate + CO2 <=> 2 Pyruvate (R00226, EC 2.2.1.6). Catalysed by acetolactate synthase I/II/III large subunit: FOB45_05770, FOB45_13155, FOB45_22770; acetolactate synthase I/III small subunit: ilvN (FOB45_22765).
2. (S)-2-Acetolactate <=> 3-Hydroxy-3-methyl-2-oxobutanoic acid (R05071, EC 1.1.1.86). Catalysed by ketol-acid reductoisomerase: ilvC (FOB45_22760).
3. 3-Hydroxy-3-methyl-2-oxobutanoic acid => (R)-2,3-Dihydroxy-3-methylbutanoate. (R)-2,3-Dihydroxy-3-methylbutanoate + NADP+ <=> 3-Hydroxy-3-methyl-2-oxobutanoic acid + NADPH + H+ (R04440, EC 1.1.1.86). Catalysed by ketol-acid reductoisomerase: ilvC.
* Alternative to steps 2-3: (S)-2-Acetolactate => (R)-2,3-Dihydroxy-3-methylbutanoate. (R)-2,3-Dihydroxy-3-methylbutanoate + NADP+ <=> (S)-2-Acetolactate + NADPH + H+ (R04439, EC 1.1.1.86). Catalysed by ketol-acid reductoisomerase: ilvC.
4. (R)-2,3-Dihydroxy-3-methylbutanoate => 3-Methyl-2-oxobutanoic acid. (R)-2,3-Dihydroxy-3-methylbutanoate <=> 3-Methyl-2-oxobutanoic acid + H2O (R04441, EC 4.2.1.9). Catalysed by dihydroxy-acid dehydratase: ilvD (FOB45_09165).
5. 3-Methyl-2-oxobutanoic acid <=> L-Valine. L-Valine + 2-Oxoglutarate <=> 3-Methyl-2-oxobutanoic acid + L-Glutamate (R01214, EC 2.6.1.42). Catalysed by branched-chain amino acid aminotransferase: FOB45_21735.
6. New starting compound: 2-Oxobutanoate => (S)-2-Aceto-2-hydroxybutanoate. Pyruvate + 2-Oxobutanoate <=> (S)-2-Aceto-2-hydroxybutanoate + CO2 (R08648, EC 2.2.1.6). Catalysed by acetolactate synthase I/II/III large subunit: FOB45_05770, FOB45_13155, FOB45_22770; acetolactate synthase I/III small subunit: ilvN.
7. (S)-2-Aceto-2-hydroxybutanoate <=> (R)-3-Hydroxy-3-methyl-2-oxopentanoate (R05069, EC 1.1.1.86). Catalysed by ketol-acid reductoisomerase: ilvC.
8. (R)-3-Hydroxy-3-methyl-2-oxopentanoate => (R)-2,3-Dihydroxy-3-methylpentanoate. (R)-2,3-Dihydroxy-3-methylpentanoate + NADP+ <=> (R)-3-Hydroxy-3-methyl-2-oxopentanoate + NADPH + H+ (R05068, EC 1.1.1.86). Catalysed by ketol-acid reductoisomerase: ilvC.
9. (R)-2,3-Dihydroxy-3-methylpentanoate => (S)-3-Methyl-2-oxopentanoic acid. (R)-2,3-Dihydroxy-3-methylpentanoate <=> (S)-3-Methyl-2-oxopentanoic acid + H2O (R05070, EC 4.2.1.9). Catalysed by dihydroxy-acid dehydratase: ilvD.
10. (S)-3-Methyl-2-oxopentanoic acid <=> L-Isoleucine. L-Isoleucine + 2-Oxoglutarate <=> (S)-3-Methyl-2-oxopentanoic acid + L-Glutamate (R02199, EC 2.6.1.42). Catalysed by branched-chain amino acid aminotransferase: FOB45_21735.

Lysine biosynthesis, succinyl-DAP pathway, aspartate => lysine (module M00016, complete in this genome)
1. L-Aspartate => 4-Phospho-L-aspartate. ATP + L-Aspartate <=> ADP + 4-Phospho-L-aspartate (R00480, EC 2.7.2.4). Catalysed by aspartate kinase: FOB45_12220.
2. 4-Phospho-L-aspartate => L-Aspartate 4-semialdehyde. L-Aspartate 4-semialdehyde + Orthophosphate + NADP+ <=> 4-Phospho-L-aspartate + NADPH + H+ (R02291, EC 1.2.1.11). Catalysed by aspartate-semialdehyde dehydrogenase: asd (FOB45_12285).
3. L-Aspartate 4-semialdehyde => (2S,4S)-4-Hydroxy-2,3,4,5-tetrahydrodipicolinate. L-Aspartate 4-semialdehyde + Pyruvate <=> (2S,4S)-4-Hydroxy-2,3,4,5-tetrahydrodipicolinate + H2O (R10147, EC 4.3.3.7). Catalysed by 4-hydroxy-tetrahydrodipicolinate synthase: FOB45_11125.
4. (2S,4S)-4-Hydroxy-2,3,4,5-tetrahydrodipicolinate => 2,3,4,5-Tetrahydrodipicolinate. 2,3,4,5-Tetrahydrodipicolinate + NAD+ + H2O <=> (2S,4S)-4-Hydroxy-2,3,4,5-tetrahydrodipicolinate + NADH + H+ (R04198, EC 1.17.1.8). Catalysed by 4-hydroxy-tetrahydrodipicolinate reductase: dapB (FOB45_23030). Alternatively: 2,3,4,5-Tetrahydrodipicolinate + NADP+ + H2O <=> (2S,4S)-4-Hydroxy-2,3,4,5-tetrahydrodipicolinate + NADPH + H+ (R04199, EC 1.17.1.8). Catalysed by 4-hydroxy-tetrahydrodipicolinate reductase: dapB.
5. 2,3,4,5-Tetrahydrodipicolinate => N-Succinyl-2-L-amino-6-oxoheptanedioate. Succinyl-CoA + 2,3,4,5-Tetrahydrodipicolinate + H2O <=> CoA + N-Succinyl-2-L-amino-6-oxoheptanedioate (R04365, EC 2.3.1.117). Catalysed by 2,3,4,5-tetrahydropyridine-2,6-dicarboxylate N-succinyltransferase: dapD (FOB45_20155).
6. N-Succinyl-2-L-amino-6-oxoheptanedioate => N-Succinyl-LL-2,6-diaminoheptanedioate. N-Succinyl-LL-2,6-diaminoheptanedioate + 2-Oxoglutarate <=> N-Succinyl-2-L-amino-6-oxoheptanedioate + L-Glutamate (R04475, EC 2.6.1.17). Catalysed by acetylornithine/N-succinyldiaminopimelate aminotransferase: FOB45_06645; N-succinyldiaminopimelate aminotransferase: dapC (FOB45_20120).
7. N-Succinyl-LL-2,6-diaminoheptanedioate => LL-2,6-Diaminoheptanedioate. N-Succinyl-LL-2,6-diaminoheptanedioate + H2O <=> Succinate + LL-2,6-Diaminoheptanedioate (R02734, EC 3.5.1.18). Catalysed by succinyl-diaminopimelate desuccinylase: dapE (FOB45_19130).
8. LL-2,6-Diaminoheptanedioate <=> meso-2,6-Diaminoheptanedioate (R02735, EC 5.1.1.7). Catalysed by diaminopimelate epimerase: dapF (FOB45_24380).
9. meso-2,6-Diaminoheptanedioate => L-Lysine. meso-2,6-Diaminoheptanedioate <=> L-Lysine + CO2 (R00451, EC 4.1.1.20). Catalysed by diaminopimelate decarboxylase: lysA (FOB45_24375).

Histidine biosynthesis, PRPP => histidine (module M00026, complete in this genome)
1. 5-Phospho-alpha-D-ribose 1-diphosphate => 1-(5-Phospho-D-ribosyl)-ATP. 1-(5-Phospho-D-ribosyl)-ATP + Diphosphate <=> ATP + 5-Phospho-alpha-D-ribose 1-diphosphate (R01071, EC 2.4.2.17). Catalysed by ATP phosphoribosyltransferase: FOB45_20510; ATP phosphoribosyltransferase regulatory subunit: FOB45_22360.
2. 1-(5-Phospho-D-ribosyl)-ATP => Phosphoribosyl-AMP. 1-(5-Phospho-D-ribosyl)-ATP + H2O <=> Phosphoribosyl-AMP + Diphosphate (R04035, EC 3.6.1.31). Catalysed by phosphoribosyl-ATP pyrophosphohydrolase: FOB45_21915.
3. Phosphoribosyl-AMP => 5-(5-Phospho-D-ribosylaminoformimino)-1-(5-phosphoribosyl)-imidazole-4-carboxamide. Phosphoribosyl-AMP + H2O <=> 5-(5-Phospho-D-ribosylaminoformimino)-1-(5-phosphoribosyl)-imidazole-4-carboxamide (R04037, EC 3.5.4.19). Catalysed by phosphoribosyl-AMP cyclohydrolase: hisI (FOB45_21910).
4. 5-(5-Phospho-D-ribosylaminoformimino)-1-(5-phosphoribosyl)-imidazole-4-carboxamide <=> N-(5'-Phospho-D-1'-ribulosylformimino)-5-amino-1-(5''-phospho-D-ribosyl)-4-imidazolecarboxamide (R04640, EC 5.3.1.16). Catalysed by phosphoribosylformimino-5-aminoimidazole carboxamide ribotide isomerase: hisA (FOB45_26305).
5. N-(5'-Phospho-D-1'-ribulosylformimino)-5-amino-1-(5''-phospho-D-ribosyl)-4-imidazolecarboxamide => D-erythro-1-(Imidazol-4-yl)glycerol 3-phosphate. N-(5'-Phospho-D-1'-ribulosylformimino)-5-amino-1-(5''-phospho-D-ribosyl)-4-imidazolecarboxamide + L-Glutamine <=> D-erythro-1-(Imidazol-4-yl)glycerol 3-phosphate + 1-(5'-Phosphoribosyl)-5-amino-4-imidazolecarboxamide + L-Glutamate (R04558, EC 4.3.2.10). Catalysed by imidazole glycerol-phosphate synthase subunit HisF: hisF (FOB45_26310); imidazole glycerol-phosphate synthase subunit HisH: hisH (FOB45_26300).
6. D-erythro-1-(Imidazol-4-yl)glycerol 3-phosphate => 3-(Imidazol-4-yl)-2-oxopropyl phosphate. D-erythro-1-(Imidazol-4-yl)glycerol 3-phosphate <=> 3-(Imidazol-4-yl)-2-oxopropyl phosphate + H2O (R03457, EC 4.2.1.19). Catalysed by imidazoleglycerol-phosphate dehydratase: hisB (FOB45_26295).
7. 3-(Imidazol-4-yl)-2-oxopropyl phosphate => L-Histidinol phosphate. L-Histidinol phosphate + 2-Oxoglutarate <=> 3-(Imidazol-4-yl)-2-oxopropyl phosphate + L-Glutamate (R03243, EC 2.6.1.9). Catalysed by histidinol-phosphate aminotransferase: FOB45_17480, FOB45_20500.
8. L-Histidinol phosphate => L-Histidinol. L-Histidinol phosphate + H2O <=> L-Histidinol + Orthophosphate (R03013, EC 3.1.3.15). Catalysed by histidinol-phosphatase: hisN (FOB45_09430).
9. L-Histidinol => L-Histidinal. L-Histidinol + NAD+ <=> L-Histidinal + NADH + H+ (R03012, EC 1.1.1.23). Catalysed by histidinol dehydrogenase: hisD (FOB45_20505).
10. L-Histidinal => L-Histidine. L-Histidinal + H2O + NAD+ <=> L-Histidine + NADH + H+ (R01163, EC 1.1.1.23). Catalysed by histidinol dehydrogenase: hisD.

Shikimate pathway, phosphoenolpyruvate + erythrose-4P => chorismate (module M00022, complete in this genome)
1. Phosphoenolpyruvate + D-Erythrose 4-phosphate => 2-Dehydro-3-deoxy-D-arabino-heptonate 7-phosphate. Phosphoenolpyruvate + D-Erythrose 4-phosphate + H2O <=> 2-Dehydro-3-deoxy-D-arabino-heptonate 7-phosphate + Orthophosphate (R01826, EC 2.5.1.54). Catalysed by 3-deoxy-7-phosphoheptulonate synthase: FOB45_16800, FOB45_18120.
2. 2-Dehydro-3-deoxy-D-arabino-heptonate 7-phosphate => 3-Dehydroquinate. 2-Dehydro-3-deoxy-D-arabino-heptonate 7-phosphate <=> 3-Dehydroquinate + Orthophosphate (R03083, EC 4.2.3.4). Catalysed by 3-dehydroquinate synthase: aroB (FOB45_21810).
3. 3-Dehydroquinate => 3-Dehydroshikimate. 3-Dehydroquinate <=> 3-Dehydroshikimate + H2O (R03084, EC 4.2.1.10). Catalysed by 3-dehydroquinate dehydratase II: aroQ (FOB45_05205), aroQ (FOB45_09850).
4. 3-Dehydroshikimate => Shikimate. Shikimate + NADP+ <=> 3-Dehydroshikimate + NADPH + H+ (R02413, EC 1.1.1.25). Catalysed by shikimate dehydrogenase: aroE (FOB45_25150).
5. Shikimate => Shikimate 3-phosphate. ATP + Shikimate <=> ADP + Shikimate 3-phosphate (R02412, EC 2.7.1.71). Catalysed by shikimate kinase: aroK (FOB45_21815).
6. Shikimate 3-phosphate => 5-O-(1-Carboxyvinyl)-3-phosphoshikimate. Phosphoenolpyruvate + Shikimate 3-phosphate <=> Orthophosphate + 5-O-(1-Carboxyvinyl)-3-phosphoshikimate (R03460, EC 2.5.1.19). Catalysed by cyclohexadieny/prephenate dehydrogenase / 3-phosphoshikimate 1-carboxyvinyltransferase: FOB45_17475.
7. 5-O-(1-Carboxyvinyl)-3-phosphoshikimate => Chorismate. 5-O-(1-Carboxyvinyl)-3-phosphoshikimate <=> Chorismate + Orthophosphate (R01714, EC 4.2.3.5). Catalysed by chorismate synthase: aroC (FOB45_16980).

Tryptophan biosynthesis, chorismate => tryptophan (module M00023, complete in this genome)
1. Chorismate => Anthranilate. Chorismate + Ammonia <=> Anthranilate + Pyruvate + H2O (R00985, EC 4.1.3.27). Catalysed by anthranilate synthase component I: FOB45_07195; anthranilate synthase component II: FOB45_07200. Alternatively: Chorismate + L-Glutamine <=> Anthranilate + Pyruvate + L-Glutamate (R00986, EC 4.1.3.27). Catalysed by anthranilate synthase component I: FOB45_07195; anthranilate synthase component II: FOB45_07200.
2. Anthranilate => N-(5-Phospho-D-ribosyl)anthranilate. N-(5-Phospho-D-ribosyl)anthranilate + Diphosphate <=> Anthranilate + 5-Phospho-alpha-D-ribose 1-diphosphate (R01073, EC 2.4.2.18). Catalysed by anthranilate phosphoribosyltransferase: trpD (FOB45_07205).
3. N-(5-Phospho-D-ribosyl)anthranilate <=> 1-(2-Carboxyphenylamino)-1-deoxy-D-ribulose 5-phosphate (R03509, EC 5.3.1.24). Catalysed by phosphoribosylanthranilate isomerase: FOB45_12305.
4. 1-(2-Carboxyphenylamino)-1-deoxy-D-ribulose 5-phosphate => Indoleglycerol phosphate. 1-(2-Carboxyphenylamino)-1-deoxy-D-ribulose 5-phosphate <=> Indoleglycerol phosphate + CO2 + H2O (R03508, EC 4.1.1.48). Catalysed by indole-3-glycerol phosphate synthase: trpC (FOB45_07210).
5. Indoleglycerol phosphate => L-Tryptophan. L-Serine + Indoleglycerol phosphate <=> L-Tryptophan + D-Glyceraldehyde 3-phosphate + H2O (R02722, EC 4.2.1.20). Catalysed by tryptophan synthase alpha chain: FOB45_25045; tryptophan synthase beta chain: trpB (FOB45_25050).

Ornithine biosynthesis, glutamate => ornithine (module M00028, complete in this genome)
1. L-Glutamate => N-Acetyl-L-glutamate. Acetyl-CoA + L-Glutamate <=> CoA + N-Acetyl-L-glutamate (R00259, EC 2.3.1.1). Catalysed by glutamate N-acetyltransferase / amino-acid N-acetyltransferase: argJ (FOB45_10435); amino-acid N-acetyltransferase: argA (FOB45_23400); N-acetylglutamate synthase: FOB45_05590.
2. N-Acetyl-L-glutamate => N-Acetyl-L-glutamate 5-phosphate. ATP + N-Acetyl-L-glutamate <=> ADP + N-Acetyl-L-glutamate 5-phosphate (R02649, EC 2.7.2.8). Catalysed by acetylglutamate kinase: argB (FOB45_24715).
3. N-Acetyl-L-glutamate 5-phosphate => N-Acetyl-L-glutamate 5-semialdehyde. N-Acetyl-L-glutamate 5-semialdehyde + Orthophosphate + NADP+ <=> N-Acetyl-L-glutamate 5-phosphate + NADPH + H+ (R03443, EC 1.2.1.38). Catalysed by N-acetyl-gamma-glutamyl-phosphate reductase: argC (FOB45_26465).
4. N-Acetyl-L-glutamate 5-semialdehyde => N-Acetylornithine. N-Acetylornithine + 2-Oxoglutarate <=> N-Acetyl-L-glutamate 5-semialdehyde + L-Glutamate (R02283, EC 2.6.1.11). Catalysed by acetylornithine/N-succinyldiaminopimelate aminotransferase: FOB45_06645.
5. N-Acetylornithine => L-Ornithine. N-Acetylornithine + H2O <=> Acetate + L-Ornithine (R00669, EC 3.5.1.16). Catalysed by acetylornithine deacetylase: argE (FOB45_23405). Alternatively: N-Acetylornithine + L-Glutamate <=> L-Ornithine + N-Acetyl-L-glutamate (R02282, EC 2.3.1.35). Catalysed by glutamate N-acetyltransferase / amino-acid N-acetyltransferase: argJ.

Glycolysis, core module involving three-carbon compounds (module M00002, complete in this genome)
1. Glycerone phosphate <=> D-Glyceraldehyde 3-phosphate. D-Glyceraldehyde 3-phosphate <=> Glycerone phosphate (R01015, EC 5.3.1.1). Catalysed by triosephosphate isomerase (TIM): FOB45_22980.
2. D-Glyceraldehyde 3-phosphate <=> 3-Phospho-D-glyceroyl phosphate. D-Glyceraldehyde 3-phosphate + Orthophosphate + NAD+ <=> 3-Phospho-D-glyceroyl phosphate + NADH + H+ (R01061, EC 1.2.1.12). Catalysed by glyceraldehyde 3-phosphate dehydrogenase (phosphorylating): gap (FOB45_14710), FOB45_18465.
3. 3-Phospho-D-glyceroyl phosphate <=> 3-Phospho-D-glycerate. ATP + 3-Phospho-D-glycerate <=> ADP + 3-Phospho-D-glyceroyl phosphate (R01512, EC 2.7.2.3). Catalysed by phosphoglycerate kinase: FOB45_26545.
4. 3-Phospho-D-glycerate <=> 2-Phospho-D-glycerate. 2-Phospho-D-glycerate <=> 3-Phospho-D-glycerate (R01518, EC 5.4.2.12). Catalysed by 2,3-bisphosphoglycerate-independent phosphoglycerate mutase: FOB45_26340.
5. 2-Phospho-D-glycerate <=> Phosphoenolpyruvate. 2-Phospho-D-glycerate <=> Phosphoenolpyruvate + H2O (R00658, EC 4.2.1.11). Catalysed by enolase 1/2/3: FOB45_20005.
6. Phosphoenolpyruvate => Pyruvate. ATP + Pyruvate <=> ADP + Phosphoenolpyruvate (R00200, EC 2.7.1.40). Catalysed by pyruvate kinase: FOB45_08410, pyk (FOB45_10660).

Threonine biosynthesis, aspartate => homoserine => threonine (module M00018, complete in this genome)
1. L-Aspartate => 4-Phospho-L-aspartate. Reaction R00480 (FOB45_12220), as in step 1 of module M00016.
2. 4-Phospho-L-aspartate => L-Aspartate 4-semialdehyde. Reaction R02291 (asd), as in step 2 of module M00016.
3. L-Aspartate 4-semialdehyde => L-Homoserine. L-Homoserine + NAD+ <=> L-Aspartate 4-semialdehyde + NADH + H+ (R01773, EC 1.1.1.3). Catalysed by homoserine dehydrogenase: FOB45_19030. Alternatively: L-Homoserine + NADP+ <=> L-Aspartate 4-semialdehyde + NADPH + H+ (R01775, EC 1.1.1.3). Catalysed by homoserine dehydrogenase: FOB45_19030.
4. L-Homoserine => O-Phospho-L-homoserine. ATP + L-Homoserine <=> ADP + O-Phospho-L-homoserine (R01771, EC 2.7.1.39). Catalysed by homoserine kinase type II: FOB45_24235.
5. O-Phospho-L-homoserine => L-Threonine. O-Phospho-L-homoserine + H2O <=> L-Threonine + Orthophosphate (R01466, EC 4.2.3.1). Catalysed by threonine synthase: FOB45_19025.

Pentose phosphate pathway, non-oxidative phase, fructose-6P => ribose-5P (module M00007, complete in this genome)
1. D-Fructose 6-phosphate + D-Glyceraldehyde 3-phosphate <=> D-Erythrose 4-phosphate + D-Xylulose 5-phosphate (R01067, EC 2.2.1.1). Catalysed by transketolase: FOB45_04390, FOB45_04395, tkt (FOB45_08730), tkt (FOB45_26535).
2. D-Erythrose 4-phosphate + D-Fructose 6-phosphate <=> Sedoheptulose 7-phosphate + D-Glyceraldehyde 3-phosphate. Sedoheptulose 7-phosphate + D-Glyceraldehyde 3-phosphate <=> D-Erythrose 4-phosphate + D-Fructose 6-phosphate (R08575, EC 2.2.1.2). Catalysed by transaldolase: tal (FOB45_12650); transaldolase / glucose-6-phosphate isomerase: FOB45_08725.
3. Sedoheptulose 7-phosphate + D-Glyceraldehyde 3-phosphate <=> D-Ribose 5-phosphate + D-Xylulose 5-phosphate (R01641, EC 2.2.1.1). Catalysed by transketolase: FOB45_04390, FOB45_04395, tkt.
4. D-Xylulose 5-phosphate <=> D-Ribulose 5-phosphate. D-Ribulose 5-phosphate <=> D-Xylulose 5-phosphate (R01529, EC 5.1.3.1). Catalysed by ribulose-phosphate 3-epimerase: FOB45_07185.
5. D-Ribulose 5-phosphate <=> D-Ribose 5-phosphate. D-Ribose 5-phosphate <=> D-Ribulose 5-phosphate (R01056, EC 5.3.1.6). Catalysed by ribose 5-phosphate isomerase A: rpiA (FOB45_22080).

Serine biosynthesis, glycerate-3P => serine (module M00020, complete in this genome)
1. 3-Phospho-D-glycerate <=> 3-Phosphonooxypyruvate. 3-Phospho-D-glycerate + NAD+ <=> 3-Phosphonooxypyruvate + NADH + H+ (R01513, EC 1.1.1.95). Catalysed by D-3-phosphoglycerate dehydrogenase / 2-oxoglutarate reductase: FOB45_20225, serA (FOB45_22110).
2. 3-Phosphonooxypyruvate <=> O-Phospho-L-serine. O-Phospho-L-serine + 2-Oxoglutarate <=> 3-Phosphonooxypyruvate + L-Glutamate (R04173, EC 2.6.1.52). Catalysed by phosphoserine aminotransferase: serC (FOB45_17715).
3. O-Phospho-L-serine => L-Serine. O-Phospho-L-serine + H2O <=> L-Serine + Orthophosphate (R00582, EC 3.1.3.3). Catalysed by phosphoserine phosphatase: serB (FOB45_22465).

Phenylalanine biosynthesis, chorismate => phenylpyruvate => phenylalanine (module M00024, complete in this genome)
1. Chorismate <=> Prephenate (R01715, EC 5.4.99.5). Catalysed by chorismate mutase: FOB45_25805; chorismate mutase / prephenate dehydratase: pheA (FOB45_17710).
2. Prephenate => Phenylpyruvate. Prephenate <=> Phenylpyruvate + H2O + CO2 (R01373, EC 4.2.1.51, 4.2.1.91). Catalysed by cyclohexadienyl dehydratase: FOB45_11445; chorismate mutase / prephenate dehydratase: pheA.
3. Phenylpyruvate => L-Phenylalanine. L-Phenylalanine + 2-Oxoglutarate <=> Phenylpyruvate + L-Glutamate (R00694, EC 2.6.1.1, 2.6.1.57, 2.6.1.9). Catalysed by aspartate aminotransferase: FOB45_15450; histidinol-phosphate aminotransferase: FOB45_17480, FOB45_20500; aromatic-amino-acid transaminase: FOB45_17495.

Tyrosine biosynthesis, chorismate => arogenate => tyrosine (module M00040, complete in this genome)
1. Chorismate => Prephenate. Reaction R01715 (FOB45_25805, pheA), as in step 1 of module M00024.
2. Prephenate => L-Arogenate. Oxaloacetate + L-Arogenate <=> L-Aspartate + Prephenate (R01731, EC 2.6.1.57). Catalysed by aromatic-amino-acid transaminase: FOB45_17495.
3. L-Arogenate => L-Tyrosine. L-Arogenate + NAD+ <=> L-Tyrosine + CO2 + NADH + H+ (R00732, EC 1.3.1.43). Catalysed by cyclohexadieny/prephenate dehydrogenase / 3-phosphoshikimate 1-carboxyvinyltransferase: FOB45_17475.

Citrate cycle, first carbon oxidation, oxaloacetate => 2-oxoglutarate (module M00010, complete in this genome)
1. Oxaloacetate + Acetyl-CoA => Citrate. Citrate + CoA <=> Acetyl-CoA + H2O + Oxaloacetate (R00351, EC 2.3.3.1, 2.3.3.5). Catalysed by citrate synthase: gltA (FOB45_17990); 2-methylcitrate synthase: prpC (FOB45_15935).
2. Citrate => Isocitrate. Citrate <=> cis-Aconitate + H2O (R01325, EC 4.2.1.3). Catalysed by aconitate hydratase: acnA (FOB45_12995); aconitate hydratase 2 / 2-methylisocitrate dehydratase: acnB (FOB45_13040). Then: Isocitrate <=> cis-Aconitate + H2O (R01900, EC 4.2.1.3). Catalysed by aconitate hydratase: acnA; aconitate hydratase 2 / 2-methylisocitrate dehydratase: acnB. Alternatively: Citrate <=> Isocitrate (R01324, EC 4.2.1.3). Catalysed by aconitate hydratase: acnA; aconitate hydratase 2 / 2-methylisocitrate dehydratase: acnB.
3. Isocitrate => 2-Oxoglutarate. Isocitrate + NADP+ <=> Oxalosuccinate + NADPH + H+ (R01899, EC 1.1.1.42). Catalysed by isocitrate dehydrogenase: FOB45_12540. Then: Oxalosuccinate <=> 2-Oxoglutarate + CO2 (R00268, EC 1.1.1.42). Catalysed by isocitrate dehydrogenase: FOB45_12540. Alternatively: Isocitrate + NADP+ <=> 2-Oxoglutarate + CO2 + NADPH + H+ (R00267, EC 1.1.1.42). Catalysed by isocitrate dehydrogenase: FOB45_12540.

Proline biosynthesis, glutamate => proline (module M00015, complete in this genome)
1. L-Glutamate => L-Glutamyl 5-phosphate. ATP + L-Glutamate <=> ADP + L-Glutamyl 5-phosphate (R00239, EC 2.7.2.11). Catalysed by glutamate 5-kinase: FOB45_21110.
2. L-Glutamyl 5-phosphate => L-Glutamate 5-semialdehyde. L-Glutamate 5-semialdehyde + Orthophosphate + NADP+ <=> L-Glutamyl 5-phosphate + NADPH + H+ (R03313, EC 1.2.1.41). Catalysed by glutamate-5-semialdehyde dehydrogenase: FOB45_21535.
3. L-Glutamate 5-semialdehyde => (S)-1-Pyrroline-5-carboxylate. L-Glutamate 5-semialdehyde <=> (S)-1-Pyrroline-5-carboxylate + H2O (R03314). Non-enzymatic.
4. (S)-1-Pyrroline-5-carboxylate => L-Proline. L-Proline + NADP+ <=> (S)-1-Pyrroline-5-carboxylate + NADPH + H+ (R01251, EC 1.5.1.2). Catalysed by pyrroline-5-carboxylate reductase: FOB45_03955, FOB45_03965, FOB45_09945.

Arginine biosynthesis, ornithine => arginine (module M00844, complete in this genome)
1. Carbamoyl phosphate + L-Ornithine => L-Citrulline. Carbamoyl phosphate + L-Ornithine <=> Orthophosphate + L-Citrulline (R01398, EC 2.1.3.3). Catalysed by ornithine carbamoyltransferase: FOB45_07615, argF (FOB45_11570).
2. L-Citrulline + L-Aspartate => N-(L-Arginino)succinate. ATP + L-Citrulline + L-Aspartate <=> AMP + Diphosphate + N-(L-Arginino)succinate (R01954, EC 6.3.4.5). Catalysed by argininosuccinate synthase: FOB45_17895.
3. N-(L-Arginino)succinate => L-Arginine + Fumarate. N-(L-Arginino)succinate <=> Fumarate + L-Arginine (R01086, EC 4.3.2.1). Catalysed by argininosuccinate lyase: argH (FOB45_03720), argH (FOB45_24315).

Cysteine biosynthesis, serine => cysteine (module M00021, complete in this genome)
1. L-Serine => O-Acetyl-L-serine. L-Serine + Acetyl-CoA <=> O-Acetyl-L-serine + CoA (R00586, EC 2.3.1.30). Catalysed by serine O-acetyltransferase: FOB45_09670, cysE (FOB45_24400).
2. O-Acetyl-L-serine + Hydrogen sulfide => L-Cysteine. O-Acetyl-L-serine + Hydrogen sulfide <=> L-Cysteine + Acetate (R00897, EC 2.5.1.47). Catalysed by cysteine synthase: cysK (FOB45_13130).

Methionine biosynthesis, aspartate => homoserine => methionine (module M00017, partly present)
1. L-Aspartate => 4-Phospho-L-aspartate. Reaction R00480 (FOB45_12220), as in step 1 of module M00016.
2. 4-Phospho-L-aspartate => L-Aspartate 4-semialdehyde. Reaction R02291 (asd), as in step 2 of module M00016.
3. L-Aspartate 4-semialdehyde => L-Homoserine. Reaction R01773 (FOB45_19030), as in step 3 of module M00018. Alternatively: Reaction R01775 (FOB45_19030), as in step 3 of module M00018.
4. L-Homoserine => O-Succinyl-L-homoserine. Succinyl-CoA + L-Homoserine <=> CoA + O-Succinyl-L-homoserine (R01777, EC 2.3.1.46). Catalysed by homoserine O-acetyltransferase/O-succinyltransferase: FOB45_09930.
5. O-Succinyl-L-homoserine => L-Cystathionine. Reaction R03260. No gene is listed for this step.
6. From the product of step 3: L-Homoserine => O-Phospho-L-homoserine. Reaction R01771 (FOB45_24235), as in step 4 of module M00018.
7. O-Phospho-L-homoserine => L-Cystathionine. Reaction R13363. No gene is listed for this step.
8. L-Cystathionine => L-Homocysteine. Reaction R01286. No gene is listed for this step.
9. L-Homocysteine => L-Methionine. 5-Methyltetrahydrofolate + L-Homocysteine <=> Tetrahydrofolate + L-Methionine (R00946, EC 2.1.1.13). Catalysed by 5-methyltetrahydrofolate--homocysteine methyltransferase: metH (FOB45_12860).

Tyrosine biosynthesis, chorismate => HPP => tyrosine (module M00025, partly present)
1. Chorismate => Prephenate. Reaction R01715 (FOB45_25805, pheA), as in step 1 of module M00024.
2. Prephenate => 3-(4-Hydroxyphenyl)pyruvate. Prephenate + NAD+ <=> 3-(4-Hydroxyphenyl)pyruvate + CO2 + NADH + H+ (R01728, EC 1.3.1.12). Catalysed by cyclohexadieny/prephenate dehydrogenase / 3-phosphoshikimate 1-carboxyvinyltransferase: FOB45_17475.
3. 3-(4-Hydroxyphenyl)pyruvate => L-Tyrosine. L-Tyrosine + 2-Oxoglutarate <=> 3-(4-Hydroxyphenyl)pyruvate + L-Glutamate (R00734, EC 2.6.1.1, 2.6.1.57, 2.6.1.9). Catalysed by aspartate aminotransferase: FOB45_15450; histidinol-phosphate aminotransferase: FOB45_17480, FOB45_20500; aromatic-amino-acid transaminase: FOB45_17495.

Isoleucine biosynthesis, pyruvate => 2-oxobutanoate (module M00535, partly present)
1. Pyruvate => (R)-2-Methylmalate. Reaction R07399. No gene is listed for this step.
2. (R)-2-Methylmalate => 2-Methylmaleate. (R)-2-Methylmalate <=> 2-Methylmaleate + H2O (R03896, EC 4.2.1.35). Catalysed by 3-isopropylmalate/(R)-2-methylmalate dehydratase large subunit: leuC (FOB45_12265); 3-isopropylmalate/(R)-2-methylmalate dehydratase small subunit: leuD (FOB45_12270).
3. 2-Methylmaleate => D-erythro-3-Methylmalate. 2-Methylmaleate + H2O <=> D-erythro-3-Methylmalate (R03898, EC 4.2.1.35). Catalysed by 3-isopropylmalate/(R)-2-methylmalate dehydratase large subunit: leuC; 3-isopropylmalate/(R)-2-methylmalate dehydratase small subunit: leuD.
4. D-erythro-3-Methylmalate => 2-Oxobutanoate. 2-Oxobutanoate + CO2 + NADH + H+ <=> D-erythro-3-Methylmalate + NAD+ (R00994, EC 1.1.1.85). Catalysed by 3-isopropylmalate dehydrogenase: leuB (FOB45_12280).

Further reactions
* N-Acetyl-L-citrulline => L-Citrulline. N-Acetyl-L-citrulline + H2O <=> Acetate + L-Citrulline (R09107, EC 3.5.1.16). Catalysed by acetylornithine deacetylase: argE.
* L-Threonine => 2-Oxobutanoate. L-Threonine <=> 2-Oxobutanoate + Ammonia (R00996, EC 4.3.1.19). Catalysed by threonine dehydratase: ilvA (FOB45_22075).
* L-Methionine => S-Adenosyl-L-methionine. Orthophosphate + Diphosphate + S-Adenosyl-L-methionine <=> ATP + L-Methionine + H2O (R00177, EC 2.5.1.6). Catalysed by S-adenosylmethionine synthetase: FOB45_26505.
* D-Fructose 1,6-bisphosphate <=> D-Glyceraldehyde 3-phosphate. D-Fructose 1,6-bisphosphate <=> Glycerone phosphate + D-Glyceraldehyde 3-phosphate (R01068, EC 4.1.2.13). Catalysed by fructose-bisphosphate aldolase, class II: fba (FOB45_26555).
* L-Arogenate => L-Phenylalanine. L-Arogenate <=> L-Phenylalanine + H2O + CO2 (R00691, EC 4.2.1.51, 4.2.1.91). Catalysed by cyclohexadienyl dehydratase: FOB45_11445; chorismate mutase / prephenate dehydratase: pheA.
* D-Ribose 5-phosphate => 5-Phospho-alpha-D-ribose 1-diphosphate. ATP + D-Ribose 5-phosphate <=> AMP + 5-Phospho-alpha-D-ribose 1-diphosphate (R01049, EC 2.7.6.1). Catalysed by ribose-phosphate pyrophosphokinase: FOB45_08870.
* Pyruvate => Oxaloacetate. ATP + Pyruvate + HCO3- <=> ADP + Orthophosphate + Oxaloacetate (R00344, EC 6.4.1.1). Catalysed by pyruvate carboxylase subunit A: FOB45_25475; pyruvate carboxylase subunit B: oadA (FOB45_25480).
* 3-Methyl-2-oxobutanoic acid => alpha-Isopropylmalate. alpha-Isopropylmalate + CoA <=> Acetyl-CoA + 3-Methyl-2-oxobutanoic acid + H2O (R01213, EC 2.3.3.13). Catalysed by 2-isopropylmalate synthase: leuA (FOB45_10745).
* alpha-Isopropylmalate => (2R,3S)-3-Isopropylmalate. (2R,3S)-3-Isopropylmalate <=> alpha-Isopropylmalate (R10170, EC 4.2.1.33). Catalysed by 3-isopropylmalate/(R)-2-methylmalate dehydratase large subunit: leuC; 3-isopropylmalate/(R)-2-methylmalate dehydratase small subunit: leuD.
* (2R,3S)-3-Isopropylmalate => 4-Methyl-2-oxopentanoate. (2R,3S)-3-Isopropylmalate + NAD+ <=> 4-Methyl-2-oxopentanoate + CO2 + NADH + H+ (R10052, EC 1.1.1.85). Catalysed by 3-isopropylmalate dehydrogenase: leuB.
* L-Aspartate <=> Oxaloacetate. L-Aspartate + 2-Oxoglutarate <=> Oxaloacetate + L-Glutamate (R00355, EC 2.6.1.1). Catalysed by aspartate aminotransferase: FOB45_15450.
* L-Aspartate => L-Asparagine. ATP + L-Aspartate + L-Glutamine + H2O <=> AMP + Diphosphate + L-Asparagine + L-Glutamate (R00578, EC 6.3.5.4). Catalysed by asparagine synthase (glutamine-hydrolysing): FOB45_11515.
* L-Glutamate => L-Glutamine. ATP + L-Glutamate + Ammonia <=> ADP + Orthophosphate + L-Glutamine (R00253, EC 6.3.1.2). Catalysed by glutamine synthetase: FOB45_08670, FOB45_08680, FOB45_24965, FOB45_26390.
* L-Glutamine => L-Glutamate. 2 L-Glutamate + NADP+ <=> L-Glutamine + 2-Oxoglutarate + NADPH + H+ (R00114, EC 1.4.1.13). Catalysed by glutamate synthase (NADPH) large chain: gltB (FOB45_21800); glutamate synthase (NADPH) small chain: FOB45_21795.
* L-Threonine <=> Glycine. L-Threonine <=> Glycine + Acetaldehyde (R00751, EC 4.1.2.48). Catalysed by threonine aldolase: ltaE (FOB45_12210), FOB45_23670.
* Glycine <=> L-Serine. 5,10-Methylenetetrahydrofolate + Glycine + H2O <=> Tetrahydrofolate + L-Serine (R00945, EC 2.1.2.1). Catalysed by glycine hydroxymethyltransferase: FOB45_21190, FOB45_26140.
* L-Serine => Pyruvate. L-Serine <=> Pyruvate + Ammonia (R00220, EC 4.3.1.17, 4.3.1.19). Catalysed by L-serine dehydratase: FOB45_22490; threonine dehydratase: ilvA.
* 2-Oxoglutarate <=> L-Glutamate. L-Alanine + 2-Oxoglutarate <=> Pyruvate + L-Glutamate (R00258, EC 2.6.1.2). Catalysed by alanine-synthesizing transaminase: FOB45_12555.
* (S)-1-Pyrroline-5-carboxylate => L-Proline. L-Proline + NAD+ <=> (S)-1-Pyrroline-5-carboxylate + NADH + H+ (R01248, EC 1.5.1.2). Catalysed by pyrroline-5-carboxylate reductase: FOB45_03955, FOB45_03965, FOB45_09945.
* O-Phospho-L-serine => L-Cysteine. O-Phospho-L-serine + Hydrogen sulfide <=> L-Cysteine + Orthophosphate (R07274, EC 2.5.1.47). Catalysed by cysteine synthase: cysK.
* L-Phenylalanine => L-Tyrosine. Tetrahydrobiopterin + L-Phenylalanine + Oxygen <=> Dihydrobiopterin + L-Tyrosine + H2O (R01795, EC 1.14.16.1). Catalysed by phenylalanine-4-hydroxylase: FOB45_15460.
* O-Acetyl-L-serine => S-Sulfo-L-cysteine. O-Acetyl-L-serine + Thiosulfate <=> S-Sulfo-L-cysteine + Acetate (R03132, EC 2.5.1.144). Catalysed by S-sulfo-L-cysteine synthase (O-acetyl-L-serine-dependent): cysM (FOB45_19725).
* L-Histidinol => L-Histidine. L-Histidinol + 2 NAD+ + H2O <=> L-Histidine + 2 NADH + 2 H+ (R01158, EC 1.1.1.23). Catalysed by histidinol dehydrogenase: hisD.
* L-Leucine <=> 4-Methyl-2-oxopentanoate. L-Leucine + 2-Oxoglutarate <=> 4-Methyl-2-oxopentanoate + L-Glutamate (R01090, EC 2.6.1.42). Catalysed by branched-chain amino acid aminotransferase: FOB45_21735.

Modules complete in this genome
* Valine/isoleucine biosynthesis, pyruvate => valine / 2-oxobutanoate => isoleucine (M00019)
* Serine biosynthesis, glycerate-3P => serine (M00020)
* Cysteine biosynthesis, serine => cysteine (M00021)
* Shikimate pathway, phosphoenolpyruvate + erythrose-4P => chorismate (M00022)
* Tryptophan biosynthesis, chorismate => tryptophan (M00023)
* Phenylalanine biosynthesis, chorismate => phenylpyruvate => phenylalanine (M00024)
* Histidine biosynthesis, PRPP => histidine (M00026)
* Ornithine biosynthesis, glutamate => ornithine (M00028)
* Tyrosine biosynthesis, chorismate => arogenate => tyrosine (M00040)
* Citrate cycle, first carbon oxidation, oxaloacetate => 2-oxoglutarate (M00010)
* Glycolysis, core module involving three-carbon compounds (M00002)
* PRPP biosynthesis, ribose-5P => PRPP (M00005)
* Pentose phosphate pathway, non-oxidative phase, fructose-6P => ribose-5P (M00007)
* Proline biosynthesis, glutamate => proline (M00015)
* Lysine biosynthesis, succinyl-DAP pathway, aspartate => lysine (M00016)
* Threonine biosynthesis, aspartate => homoserine => threonine (M00018)
* Isoleucine biosynthesis, threonine => 2-oxobutanoate => isoleucine (M00570)
* Leucine biosynthesis, 2-oxoisovalerate => 2-oxoisocaproate (M00432)
* Arginine biosynthesis, ornithine => arginine (M00844)
